VcorneaeATCC50505 (maureencarey/paradigm): Cofactor and Prosthetic Group Biosynthesis
Organism: an organism or community that the file does not name
22 reactions and 16 genes.
The model file names no subsystems; reactions are grouped by the subsystem or pathway that their identifiers have in BiGG, VMH, KEGG or MetaCyc, so a group may be only a fragment of its pathway.

1. Erythrose 4-phosphate dehydrogenase, EC 1.2.1.72
   D-Erythrose 4-phosphate + H2O + NAD+ -> 4-Phospho-D-erythronate + 2 H+ + NADH  (cytosol)
   Genes: VICG_00993-t26_1-p1 or VICG_00994-t26_1-p1

2. Glutamyl-tRNA synthetase, EC 6.1.1.24, 6.1.1.17
   ATP + L-Glutamate + TRNA (Glu) -> AMP + L-Glutamyl-tRNA(Glu) + Diphosphate  (cytosol)
   Genes: VICG_00261-t26_1-p1

3. Molybdopterin synthase sulfurylase
   ATP + H+ + MoaD Protein with carboxylate -> MoaD Protein with bound AMP + Diphosphate  (cytosol)
   Genes: VICG_00865-t26_1-p1 or VICG_01312-t26_1-p1 or VICG_01359-t26_1-p1

4. MoaD sulfuration (nadh, assumed)
   IscS with bound sulfur + MoaD Protein with bound AMP + NADH -> AMP + IscS sulfur acceptor protein + MoaD Protein with thiocarboxylate + NAD+  (cytosol)
   Genes: VICG_00934-t26_1-p1 or VICG_00935-t26_1-p1

5. ISC Cysteine desulfuration
   L-Cysteine + IscS sulfur acceptor protein -> L-Alanine + IscS with bound sulfur  (cytosol)
   Genes: VICG_00934-t26_1-p1 or VICG_00935-t26_1-p1

6. 8-amino-7-oxononanoate synthase, EC 2.3.1.47
   L-Alanine + H+ + Pimeloyl-CoA -> 8-Amino-7-oxononanoate + CO2 + CoA  (cytosol)
   Genes: VICG_01793-t26_1-p1

7. Alanine transaminase
   L-Alanine + Pyridoxal 5'-phosphate -> Pyridoxamine 5'-phosphate + Pyruvate  (cytosol)
   Genes: VICG_01066-t26_1-p1

8. ISC [2Fe-2S] Synthesis
   FADH2 + 2 Fe2+ + 2 IscS with bound sulfur + IscU scaffold protein -> FAD + 6 H+ + 2 IscS sulfur acceptor protein + IscU with bound [2Fe-2S] cluster  (cytosol)
   Genes: (VICG_00934-t26_1-p1 and VICG_01252-t26_1-p1) or (VICG_00935-t26_1-p1 and VICG_01252-t26_1-p1) or VICG_00934-t26_1-p1 or VICG_01252-t26_1-p1

9. ISC [2Fe-2S] Synthesis II
   FADH2 + 2 Fe2+ + 2 IscS with bound sulfur + IscU with bound [2Fe-2S] cluster -> FAD + 6 H+ + 2 IscS sulfur acceptor protein + IscU with two bound [2Fe-2S] clusters  (cytosol)
   Genes: (VICG_00934-t26_1-p1 and VICG_01252-t26_1-p1) or (VICG_00935-t26_1-p1 and VICG_01252-t26_1-p1) or VICG_00934-t26_1-p1 or VICG_01252-t26_1-p1

10. ISC [4Fe-4S] Reduction
   FADH2 + 2 H+ + IscU with two bound [2Fe-2S] clusters -> FAD + IscU with bound [4Fe-4S] cluster  (cytosol)
   Genes: VICG_01252-t26_1-p1

11. ISC [4Fe-4S] Transfer
   4 H+ + IscU with bound [4Fe-4S] cluster -> [4Fe-4S] iron-sulfur cluster + IscU scaffold protein  (cytosol)
   Genes: VICG_01252-t26_1-p1

12. ISC [2Fe-2S] regeneration
   [2Fe-1S] desulfurated iron-sulfur cluster + IscS with bound sulfur + IscU scaffold protein -> 4 H+ + IscS sulfur acceptor protein + IscU with bound [2Fe-2S] cluster  (cytosol)
   Genes: (VICG_00934-t26_1-p1 and VICG_01252-t26_1-p1) or (VICG_00935-t26_1-p1 and VICG_01252-t26_1-p1) or VICG_00934-t26_1-p1 or VICG_01252-t26_1-p1

13. ISC [2Fe-2S] Transfer
   4 H+ + IscU with bound [2Fe-2S] cluster -> [2Fe-2S] iron-sulfur cluster + IscU scaffold protein  (cytosol)
   Genes: VICG_01252-t26_1-p1

14. Thiazole phosphate synthesis
   ATP + Dehydroglycine + 1-deoxy-D-xylulose 5-phosphate + H+ + IscS with bound sulfur + NADPH -> 4-Methyl-5-(2-phosphoethyl)-thiazole + AMP + CO2 + 2 H2O + IscS sulfur acceptor protein + NADP+ + Diphosphate  (cytosol)
   Genes: VICG_00865-t26_1-p1 or VICG_00934-t26_1-p1 or VICG_00935-t26_1-p1

15. NAD kinase, EC 2.7.1.23
   ATP + NAD+ -> ADP + H+ + NADP+  (cytosol)
   Genes: VICG_00945-t26_1-p1

16. Pantothenate synthase, EC 6.3.2.1
   Beta-Alanine + ATP + (R)-Pantoate -> AMP + H+ + (R)-Pantothenate + Diphosphate  (cytosol)
   Genes: VICG_00551-t26_1-p1

17. Pantothenate kinase, EC 2.7.1.33
   ATP + (R)-Pantothenate -> D-4'-Phosphopantothenate + ADP + H+  (cytosol)
   Genes: VICG_01240-t26_1-p1

18. Thiazole phosphate synthesis
   ATP + L-Cysteine + 1-deoxy-D-xylulose 5-phosphate + L-Tyrosine -> 4-Hydroxy-benzyl alcohol + 4-Methyl-5-(2-phosphoethyl)-thiazole + L-Alanine + AMP + CO2 + H2O + H+ + Diphosphate  (cytosol)
   Genes: (VICG_00934-t26_1-p1 and VICG_01312-t26_1-p1) or VICG_00934-t26_1-p1 or VICG_01312-t26_1-p1

19. D-alanine transaminase
   D-Alanine + Pyridoxal 5'-phosphate -> Pyridoxamine 5'-phosphate + Pyruvate  (cytosol)
   Genes: VICG_01066-t26_1-p1

20. Dihydrofolate reductase, EC 1.5.1.3
   7,8-Dihydrofolate + H+ + NADPH -> NADP+ + 5,6,7,8-Tetrahydrofolate  (cytosol)
   Genes: VICG_00553-t26_1-p1

21. Dihydroneopterin triphosphate pyrophosphatase, EC 3.6.1.67
   2-Amino-4-hydroxy-6-(erythro-1,2,3-trihydroxypropyl)dihydropteridine triphosphate + H2O -> Dihydroneopterin monophosphate + H+ + Diphosphate  (cytosol)
   Genes: VICG_01761-t26_1-p1

22. Dihydroneopterin monophosphate dephosphorylase, EC 3.6.1.-
   Dihydroneopterin monophosphate + H2O -> Dihydroneopterin + Phosphate  (cytosol)
   Genes: VICG_01761-t26_1-p1

Genes: VICG_00993-t26_1-p1, VICG_00994-t26_1-p1, VICG_00261-t26_1-p1, VICG_01252-t26_1-p1, VICG_00934-t26_1-p1, VICG_00935-t26_1-p1, VICG_00865-t26_1-p1, VICG_01312-t26_1-p1, VICG_01359-t26_1-p1, VICG_00945-t26_1-p1, VICG_00551-t26_1-p1, VICG_01240-t26_1-p1, VICG_01761-t26_1-p1, VICG_01793-t26_1-p1, VICG_01066-t26_1-p1, VICG_00553-t26_1-p1